One subsystem of Generated from BioCyc Pathway/Genome Database (bernardnguyen/RetSynth), a genome-scale metabolic model of an organism or community that the file does not name: 3 reactions and 9 genes.

- (2R,3S)-2-methylisocitrate <-> cis-2-methylaconitate + H2O in the CCO-CYTOSOL. 4.2.1.99-RXN, encoded by (b0118) or (G-10385) or (G-10384).
- propanoyl-CoA + H2O + oxaloacetate <-> (2S,3S)-2-methylcitrate + CoA + H+ in the CCO-CYTOSOL. 2-METHYLCITRATE-SYNTHASE-RXN (EC 2.3.3.5), encoded by (b0333) or (G-10391) or (G-479).
- (2R,3S)-2-methylisocitrate <-> succinate + pyruvate in the CCO-CYTOSOL. (2S,3R)-3-Hydroxybutane-1,2,3-tricarboxylate pyruvate-lyase (EC 4.1.3.30), encoded by (b0331) or (G-10392) or (G-507).

Genes: b0118, G-10385, G-10384, b0333, G-10391, G-479, b0331, G-10392, G-507

Subsystem: PWY-5747, PWY0-42